Cardiolipin Biosynthesis CL(20:5(5Z,8Z,11Z,14Z,17Z)/18:4(6Z,9Z,12Z,15Z)/20:4(5Z,8Z,11Z,14Z)/22:5(7Z,10Z,13Z,16Z,19Z)) (SMP0244577)

Organism: Homo sapiens
Category: Metabolite Pathway / Metabolic

Description:
Cardiolipin (CL) is an important component of the inner mitochondrial membrane where it constitutes about 20% of the total lipid composition. It is essential for the optimal function of numerous enzymes that are involved in mitochondrial energy metabolism (Wikipedia). Cardiolipin biosynthesis occurs mainly in the mitochondria, but there also exists an alternative synthesis route for CDP-diacylglycerol that takes place in the endoplasmic reticulum. This second route may supplement this pathway. All membrane-localized enzymes are coloured dark green in the image. First, dihydroxyacetone phosphate (or glycerone phosphate) from glycolysis is used by the cytosolic enzyme glycerol-3-phosphate dehydrogenase [NAD(+)] to synthesize sn-glycerol 3-phosphate. Second, the mitochondrial outer membrane enzyme glycerol-3-phosphate acyltransferase esterifies an acyl-group to the sn-1 position of sn-glycerol 3-phosphate to form 1-acyl-sn-glycerol 3-phosphate (lysophosphatidic acid or LPA). Third, the enzyme 1-acyl-sn-glycerol-3-phosphate acyltransferase converts LPA into phosphatidic acid (PA or 1,2-diacyl-sn-glycerol 3-phosphate) by esterifying an acyl-group to the sn-2 position of the glycerol backbone. PA is then transferred to the inner mitochondrial membrane to continue cardiolipin synthesis. Fourth, magnesium-dependent phosphatidate cytidylyltransferase catalyzes the conversion of PA into CDP-diacylglycerol. Fifth, CDP-diacylglycerol--glycerol-3-phosphate 3-phosphatidyltransferase synthesizes phosphatidylglycerophosphate (PGP). Sixth, phosphatidylglycerophosphatase and protein-tyrosine phosphatase dephosphorylates PGP to form phosphatidylglycerol (PG). Last, cardiolipin synthase catalyzes the synthesis of cardiolipin by transferring a phosphatidyl group from a second CDP-diacylglycerol to PG. It requires a divalent metal cation cofactor.

Reactions among these elements:
1. Dihydroxyacetone phosphate + NADH => Glycerol 3-phosphate + NAD; enzyme: Glycerol-3-phosphate dehydrogenase [NAD(+)], cytoplasmic (GPD1)
2. Eicosapentaenoyl-CoA + Glycerol 3-phosphate => Coenzyme A + LysoPA(20:5(5Z,8Z,11Z,14Z,17Z)/0:0); enzyme: Glycerol-3-phosphate acyltransferase (GPAM)

Proteins:
Glycerol-3-phosphate dehydrogenase [NAD(+)], cytoplasmic (GPD1, P21695); 1-Acyl-sn-glycerol-3-phosphate acyltransferase epsilon (AGPAT5, Q9NUQ2); Phosphatidate cytidylyltransferase 2 (CDS2, O95674); CDP-diacylglycerol--glycerol-3-phosphate 3-phosphatidyltransferase, mitochondrial (PGS1, Q32NB8); Phosphatidylglycerophosphatase and protein-tyrosine phosphatase 1 (PTPMT1, Q8WUK0); Cardiolipin synthase (CRLS1, Q9UJA2); Glycerol-3-phosphate acyltransferase

Genes in the diagram:
GPAM

Metabolites:
CDP-DG(20:4(5Z,8Z,11Z,14Z)/22:5(7Z,10Z,13Z,16Z,19Z)); Coenzyme A; Cytidine monophosphate; Cytidine triphosphate; Dihydroxyacetone phosphate; Eicosapentaenoyl-CoA; Glycerol 3-phosphate; Hydrogen Ion; LysoPA(20:5(5Z,8Z,11Z,14Z,17Z)/0:0); NAD; NADH; PA(20:5(5Z,8Z,11Z,14Z,17Z)/18:4(6Z,9Z,12Z,15Z)); PG(16:0/16:0); Phosphate; Pyrophosphate; Stearidonoyl-CoA; Water

References:
PMID 16678169, PMID 21173190, PMID 22409430, PMID 18238778, PMID 16460752, PMID 24549054, PMID 7772607, PMID 14702039, PMID 17974005